Porphyrin and chlorophyll metabolism in Bradyrhizobium japonicum USDA 6
Subsystem of Path2Models BMID000000141451, a genome-scale metabolic model of Bradyrhizobium japonicum USDA 6. It holds 44 reactions and 37 genes.
The model assigns no subsystems; reactions are grouped by the KEGG pathway of their KEGG reaction, so a group may be only a fragment of its pathway. Arrows are two-way because the pipeline did not curate directions.

- H(+) + glycine + succinyl-CoA(5-) ⇌ CoA + CO(2) + 5-aminolevulinate in the intracellular. succinyl-CoA:glycine C-succinyltransferase (decarboxylating) (EC 2.3.1.37), encoded by BJ6T_86620. KEGG R00830.
- H(+) + 2 H2O + porphobilinogen(1-) ⇌ 2 5-aminolevulinate in the intracellular. 5-aminolevulinate hydro-lyase (adding 5-aminolevulinate and cyclizing; porphobilinogen-forming) (EC 4.2.1.24), encoded by BJ6T_46720. KEGG R00036.
- 5-aminolevulinate ⇌ (S)-4-amino-5-oxopentanoic acid zwitterion in the intracellular. (S)-4-Amino-5-oxopentanoate 4,5-aminomutase (EC 5.4.3.8), encoded by BJ6T_27930. KEGG R02272.
- 2 CO(2) + 2 5'-deoxyadenosine + protoporphyrinogen(2-) + 2 L-methionine zwitterion ⇌ 2 S-adenosyl-L-methionine + coproporphyrinogen III(4-) in the intracellular. coproporphyrinogen-III:S-adenosyl-L-methionine oxidoreductase(decarboxylating) (EC 1.3.99.22), encoded by BJ6T_06390 or BJ6T_23280 or BJ6T_78460 or BJ6T_73460. KEGG R06895.
- H(+) + 2 S-adenosyl-L-homocysteine + dihydrosirohydrochlorin ⇌ 2 S-adenosyl-L-methionine + uroporphyrinogen III(8-) in the intracellular. S-adenosyl-L-methionine:uroporphyrin-III C-methyltransferase (EC 2.1.1.107), encoded by BJ6T_64770 or BJ6T_83680. KEGG R03194.
- H(+) + S-adenosyl-L-homocysteine + cobalt-factor III ⇌ S-adenosyl-L-methionine + cobalt-sirohydrochlorin in the intracellular. S-adenosyl-L-methionine:cobalt-factor-II C20-methyltransferase (EC 2.1.1.151), encoded by BJ6T_64840. KEGG R05808.
- S-adenosyl-L-homocysteine + cobalt-precorrin 4 ⇌ S-adenosyl-L-methionine + cobalt-precorrin 3 in the intracellular. R05809 (EC 2.1.1.131), encoded by BJ6T_64830. KEGG R05809.
- H(+) + S-adenosyl-L-homocysteine + cobalt-precorrin 5 ⇌ S-adenosyl-L-methionine + cobalt-precorrin 4 in the intracellular. cobalt-precorrin-4 methyltransferase (EC 2.1.1.133), encoded by BJ6T_64790. KEGG R05810.
- H(+) + precorrin-3A(7-) + S-adenosyl-L-homocysteine ⇌ S-adenosyl-L-methionine + dihydrosirohydrochlorin in the intracellular. S-adenosyl-L-methionine:precorrin-4 C20-methyltransferase (EC 2.1.1.130), encoded by BJ6T_64840. KEGG R03948.
- 2 H(+) + precorrin-4(8-) + S-adenosyl-L-homocysteine ⇌ precorrin-3B(7-) + S-adenosyl-L-methionine in the intracellular. S-adenosyl-L-methionine:precorrin-3B C17-methyltransferase (EC 2.1.1.131), encoded by BJ6T_64830. KEGG R05180.
- H(+) + precorrin-5(8-) + S-adenosyl-L-homocysteine ⇌ precorrin-4(8-) + S-adenosyl-L-methionine in the intracellular. S-adenosyl-L-methionine:precorrin-4 C11 methyltransferase (EC 2.1.1.133), encoded by BJ6T_64790. KEGG R05181.
- 2 H(+) + precorrin-6A + S-adenosyl-L-homocysteine + acetate ⇌ precorrin-5(8-) + S-adenosyl-L-methionine + H2O in the intracellular. R05219 (EC 2.1.1.152), encoded by BJ6T_64750. KEGG R05219.
- 2 H(+) + CO(2) + precorrin-8X(7-) + 2 S-adenosyl-L-homocysteine ⇌ 2 S-adenosyl-L-methionine + precorrin-6B in the intracellular. S-Adenosyl-L-methionine:1-precorrin-6Y C5,15-methyltransferase (C-12-decarboxylating) (EC 2.1.1.132), encoded by BJ6T_64810. KEGG R05149.
- H(+) + H(+) + precorrin-6A + NADPH ⇌ NADP(+) + precorrin-6B in the intracellular. precorrin-6Y:NADP+ oxidoreductase (EC 1.3.1.54), encoded by BJ6T_64820. KEGG R05150.
- H(+) + cobalt-precorrin-6A + NADPH ⇌ NADP(+) + cobalt-dihydro-precorrin 6 in the intracellular. R05812 (EC 1.3.1.54), encoded by BJ6T_64820. KEGG R05812.
- H(+) + NADH(2-) + precorrin-3A(7-) + dioxygen ⇌ precorrin-3B(7-) + H2O + NAD(+) in the intracellular. precorrin-3A,NADH:oxygen oxidoreductase (20-hydroxylating) (EC 1.14.13.83), encoded by BJ6T_64860. KEGG R05217.
- H(+) + NADH(2-) + sirohydrochlorin ⇌ NAD(+) + dihydrosirohydrochlorin in the intracellular. S-Adenosyl-L-methionine:uroporphyrin-III C-methyltransferase (EC 1.3.1.76, 2.1.1.107), encoded by BJ6T_83680. KEGG R03947.
- 4 H(+) + uroporphyrinogen III(8-) ⇌ 4 CO(2) + coproporphyrinogen III(4-) in the intracellular. Uroporphyrinogen-III carboxy-lyase (EC 4.1.1.37), encoded by BJ6T_74370. KEGG R03197.
- 2 H(+) + dioxygen + coproporphyrinogen III(4-) ⇌ 2 CO(2) + 2 H2O + protoporphyrinogen(2-) in the intracellular. Coproporphyrinogen:oxygen oxidoreductase(decarboxylating) (EC 1.3.3.3), encoded by BJ6T_73460 or BJ6T_06390 or BJ6T_23280 or BJ6T_78460. KEGG R03220.
- 4 H(+) + uroporphyrinogen I ⇌ 4 CO(2) + coproporphyrinogen I in the intracellular. Uroporphyrinogen I carboxy-lyase (EC 4.1.1.37), encoded by BJ6T_74370. KEGG R04972.
- H2O + uroporphyrinogen III(8-) ⇌ preuroporphyrinogen(8-) in the intracellular. Hydroxymethylbilane hydro-lyase(cyclizing) (EC 4.2.1.75), encoded by BJ6T_05370 or BJ6T_37470. KEGG R03165.
- H2O + 4 porphobilinogen(1-) ⇌ 4 NH4(+) + preuroporphyrinogen(8-) in the intracellular. porphobilinogen:(4-[2-carboxyethyl]-3-[carboxymethyl]pyrrol-2-yl)methyltransferase (hydrolysing) (EC 2.5.1.61, 4.2.1.24, 4.3.1.8), encoded by BJ6T_74380. KEGG R00084.
- H2O + heme b + Farnesyl diphosphate ⇌ diphosphate(3-) + ferroheme o in the intracellular. protoheme IX farnesyltransferase (EC 2.5.1.-), encoded by BJ6T_86930. KEGG R07411.
- ferroheme o ⇌ heme a in the intracellular. R07412, encoded by BJ6T_47190. KEGG R07412.
- ATP + L-glutamate + tRNA(Glu) ⇌ diphosphate(3-) + AMP + L-glutamyl-tRNA(Glu) in the intracellular. L-glutamate:tRNA(Glu) ligase (AMP-forming) (EC 6.1.1.17, 6.1.1.24), encoded by BJ6T_48730. KEGG R05578.
- H(+) + GTP + adenosylcobinamide phosphate(1-) ⇌ diphosphate(3-) + adenosylcobinamide-GDP in the intracellular. R05222 (EC 2.7.7.62), encoded by BJ6T_64940. KEGG R05222.
- H(+) + GMP(3-) + adenosylcobalamin ⇌ adenosylcobinamide-GDP + alpha-ribazole in the intracellular. R05223 (EC 2.7.8.26), encoded by BJ6T_64950. KEGG R05223.
- 2 H(+) + heme b ⇌ Fe(2+) + Protoporphyrin in the intracellular. protoheme ferro-lyase (protoporphyrin-forming) (EC 4.99.1.1), encoded by BJ6T_16250. KEGG R00310.
- H(+) + 2 H(+) + siroheme ⇌ Fe(2+) + sirohydrochlorin in the intracellular. S-Adenosyl-L-methionine:uroporphyrin-III C-methyltransferase (EC 4.99.1.4), encoded by BJ6T_83680. KEGG R02864.
- H(+) + precorrin-8X(7-) ⇌ hydrogenobyrinate in the intracellular. Precorrin 8X 11,12-methylmutase (EC 5.4.1.2), encoded by BJ6T_64850. KEGG R05177.
- 2 H2O + 2 ATP + 2 L-glutamine zwitterion + hydrogenobyrinate ⇌ 2 H(+) + 2 ADP + 2 L-glutamate + 2 phosphate + hydrogenobyrinate a,c-diamide in the intracellular. R05224 (EC 6.3.5.9), encoded by BJ6T_64780. KEGG R05224.
- 2 H(+) + 2 ADP + 2 L-glutamate + 2 phosphate + cob(II)yrinic acid a,c diamide(4-) ⇌ cob(II)yrinate(6-) + 2 H2O + 2 ATP + 2 L-glutamine zwitterion in the intracellular. cobyrinate:L-glutamine amido-ligase (ADP-forming) (EC 6.3.5.11), encoded by BJ6T_64780. KEGG R05815.
- cob(II)yrinate(6-) ⇌ cobalt-precorrin-8X in the intracellular. R05814 (EC 5.4.1.2), encoded by BJ6T_64850. KEGG R05814.
- 4 H(+) + 4 ADP + adenosylcobyrate + 4 L-glutamate + 4 phosphate ⇌ adenosylcob(III)yrinate a,c-diamide + 4 H2O + 4 ATP + 4 L-glutamine zwitterion in the intracellular. R05225 (EC 6.3.5.10), encoded by BJ6T_64910. KEGG R05225.
- H(+) + ATP + Cob(I)yrinate a,c diamide ⇌ adenosylcob(III)yrinate a,c-diamide + triphosphate(4-) in the intracellular. ATP:cob(I)yrinic acid-a,c-diamide Cobeta-adenosyltransferase (EC 2.5.1.17), encoded by BJ6T_64900. KEGG R05220.
- H(+) + cob(I)inamide + ATP ⇌ triphosphate(4-) + adenosylcobinamide in the intracellular. ATP:cobinamide Cobeta-adenosyltransferase (EC 2.5.1.17), encoded by BJ6T_64900. KEGG R07268.
- H(+) + ADP + adenosylcobinamide phosphate(1-) ⇌ ATP + adenosylcobinamide in the intracellular. R05221 (EC 2.7.1.156), encoded by BJ6T_64940. KEGG R05221.
- H(+) + GTP + adenosylcobinamide ⇌ H(+) + GDP(2-) + adenosylcobinamide phosphate(1-) in the intracellular. R06558 (EC 2.7.1.156), encoded by BJ6T_64940. KEGG R06558.
- H(+) + ADP + adenosylcobinamide phosphate(1-) + phosphate ⇌ (R)-1-ammoniopropan-2-yl phosphate(1-) + ATP + adenosylcobyrate in the intracellular. adenosylcobyric acid:(R)-1-aminopropan-2-yl phosphate ligase (EC 6.3.1.10), encoded by BJ6T_64920 or BJ6T_64930. KEGG R06529.
- H(+) + adenosylcobinamide + ADP + phosphate ⇌ (2R)-2-hydroxypropylammonium + ATP + adenosylcobyrate in the intracellular. adenosylcobyric acid:(R)-1-aminopropan-2-ol ligase (ADP-forming) (EC 6.3.1.10), encoded by BJ6T_64920 or BJ6T_64930. KEGG R07302.
- H2O + adenosylcobinamide ⇌ (2R)-2-hydroxypropylammonium + adenosylcobyrate in the intracellular. adenosylcobinamide amidohydrolase (EC 3.5.1.90), encoded by BJ6T_64920 or BJ6T_64930. KEGG R05226.
- H2O + ATP + Co(2+) + hydrogenobyrinate a,c-diamide ⇌ 3 H(+) + ADP + phosphate + cob(II)yrinic acid a,c diamide(4-) in the intracellular. hydrogenobyrinic-acid-a,c-diamide:cobalt cobalt-ligase (ADP-forming) (EC 6.6.1.2), encoded by BJ6T_01910 or BJ6T_01930 or BJ6T_64870. KEGG R05227.
- H(+) + alpha-ribazole 5'-phosphate(2-) + nicotinate ⇌ 5,6-dimethylbenzimidazole + nicotinate beta-D-ribonucleotide in the intracellular. Nicotinate-nucleotide:dimethylbenzimidazole phospho-D-ribosyltransferase (EC 2.4.2.21), encoded by BJ6T_64740. KEGG R04148.
- H(+) + acetaldehyde + Cobalt-precorrin 5B ⇌ 2 H(+) + H2O + cobalt-precorrin 5 in the intracellular. cobalt-precorrin 5A acylhydrolase (EC 3.7.1.12), encoded by BJ6T_64800. KEGG R07772.